AGORA2 Staphylococcus aureus M0539: Starch and sucrose metabolism
Organism: Staphylococcus aureus M0539
5 reactions and 3 genes.

1. beta-fructofuranosidase (FFSD), EC 3.2.1.26
   H2O + Sucrose 6-phosphate => D-Fructose + D-Glucose 6-phosphate  (cytosol)

2. Alpha-Glucosidase (MALT), EC 3.2.1.20
   H2O + Maltose => 2 D-glucose  (cytosol)
   Genes: U1S_RS11335

3. maltose-6-phosphate hydrolase (MALT6PH), EC 3.2.1.122
   H2O + Maltose 6-phosphate => D-Glucose 6-phosphate + D-glucose  (cytosol)

4. maltose O-acetyltransferase (MALTATr), EC 2.3.1.79
   Acetyl-CoA + Maltose <=> Acetyl-maltose + CoA  (cytosol)
   Genes: U1S_RS07220

5. trehalose-6-phosphate hydrolase (TRE6PH), EC 3.2.1.93
   H2O + alpha,alpha-Trehalose 6-phosphate => D-Glucose 6-phosphate + D-glucose  (cytosol)
   Genes: U1S_RS14750